1496.3130.PATRIC.KEGGprot.bhi (csbl/cdifficile_diet_interactions), a genome-scale metabolic model of an organism or community that the file does not name: subsystems with one or two reactions
The model file names no subsystems; reactions are grouped by the subsystem or pathway that their identifiers have in BiGG, VMH, KEGG or MetaCyc, so a group may be only a fragment of its pathway.
Gene identifiers with a prefix, such as cdf:CD630_07270, appear to be sequence matches in KEGG and can belong to other species.

1. 5-Methyltetrahydrofolate:Corrinoid Co-Methyltransferase, EC 2.1.1.-, 2.1.1.258, 2.3.1.169
   Corrinoid + 5-Methyltetrahydrofolate + H+ <-> Methylcorrinoid + Tetrahydrofolate  (cytosol)
   Genes: cdf:CD630_07270
2. Succinyl-Coa:Malate Coa-Transferase, EC 2.8.3.-, 2.8.3.22
   L-Malate + Succinyl-CoA <-> Malyl-CoA + Succinate  (cytosol)
   Genes: cau:Caur_0178
Subsystem: Carbon fixation pathways in prokaryotes

1. Sulfatide sulfohydrolase, EC 3.1.6.1, 3.1.6.8
   Sulfatide + H2O <-> Sulfate + H+ + Cerebroside  (cytosol)
   Genes: vir:X953_15095
2. Acylneuraminyl hydrolase, EC 3.2.1.18
   Cerebroside + 5-acetamido-3,5-dideoxy-D-glycero-beta-D-galacto-non-2-ulopyranosonate <-> GM4 + H2O  (cytosol)
   Genes: tpyo:X956_00875
Subsystem: Sphingolipid metabolism

1. 1-deoxy-1-imino-D-erythrose 4-phosphate synthase, EC 2.2.1.1
   ribose-5-phosphate + Aminofructose 6-phosphate <-> Iminoerythrose 4-phosphate + Sedoheptulose7-phosphate  (cytosol)
   Genes: cdf:CD630_23210 or rfa:A3L23_04943 or apv:Apar_0129 or cdf:CD630_34590 or cdf:CD630_34600 or cdf:CD630_23220
Subsystem: Biosynthesis of ansamycins

1. Transketolase, Putative, EC 2.2.1.1
   D-fructose-6-phosphate + Glyceraldehyde3-phosphate <-> D-Erythrose4-phosphate + D-Xylulose5-phosphate  (cytosol)
   Genes: cdf:CD630_23210 or rfa:A3L23_04943 or apv:Apar_0129 or cdf:CD630_34590 or cdf:CD630_34600 or cdf:CD630_23220
2. Sedoheptulose 1,7-Bisphosphate D-Glyceraldehyde-3-Phosphate-Lyase, EC 4.1.2.-, 4.1.2.13
   Glycerone-phosphate + D-Erythrose4-phosphate <-> Sedoheptulose 1,7-bisphosphate  (cytosol)
   Genes: cdf:CD630_31350 or cdc:CD196_0388
Subsystem: Carbon fixation in photosynthetic organisms

1. D-Arabinose-5-Phosphate Aldose-Ketose-Isomerase, EC 5.3.1.13
   D-Ribulose5-phosphate <-> D-Arabinose5-phosphate  (cytosol)
   Genes: pdc:CDIF630_03312 or pdc:CDIF630_03951 or ncb:C0V82_16690
Subsystem: superpathway of (Kdo)2-lipid A biosynthesis

1. Alcohol:Nad+ Oxidoreductase, EC 1.1.1.1
   (2-Naphthyl)methanol + NAD <-> 2-Naphthaldehyde + NADH + H+  (cytosol)
   Genes: pdc:CDIF630_03250 or pfu:PF0075 or pdc:CDIF630_03291 or cdf:CD630_03340 or toc:Toce_0214
2. 1-Hydroxymethylnaphthalene:Nad+ Oxidoreductase, EC 1.1.1.1
   1-Naphthalenemethanol + NAD <-> 1-Naphthaldehyde + NADH + H+  (cytosol)
   Genes: pdc:CDIF630_03250 or pfu:PF0075 or pdc:CDIF630_03291 or cdf:CD630_03340 or toc:Toce_0214
Subsystem: Naphthalene degradation

1. R06113, EC 3.2.1.122, 3.2.1.93
   H2O + Trehalose 6-phosphate <-> beta-D-Glucose + beta-D-Glucose 6-phosphate  (cytosol)
   Genes: elp:P12B_c3817 or cdf:CD630_08640 or cdf:CD630_30600 or cdf:CD630_30910 or pdc:CDIF630_01494 or cdf:CD630_25090
Subsystem: trehalose degradation I (low osmolarity)

1. GDPmannose:dolichyl-phosphate O-beta-D-mannosyltransferase, EC 2.4.1.83
   GDP-mannose + Dolichyl phosphate + H+ <-> Dolichyl phosphate D-mannose + GDP  (cytosol)
   Genes: clg:Calag_0379 or hals:D7D81_14135
Subsystem: N-Glycan biosynthesis

1. Trichloroethanol:NAD+ oxidoreductase, EC 1.1.1.1
   Chloral hydrate + NADH + H+ <-> Trichloroethanol + H2O + NAD  (cytosol)
   Genes: pfu:PF0075 or toc:Toce_0214
Subsystem: Metabolism of xenobiotics by cytochrome P450

1. Retinol Dehydrogenase, EC 1.1.1.1, 1.1.1.105
   Retinol + NAD <-> Retinal + NADH + H+  (cytosol)
   Genes: pfu:PF0075 or toc:Toce_0214
Subsystem: Retinol metabolism

1. ATP:molybdopterin adenylyltransferase, EC 2.7.7.75
   Molybdopterin + ATP <-> 5'-O-{[({[(5aR,8R,9aR)-2-amino-4-oxo-6-sulfanyl-7-sulfido-3,5,5a,8,9a,10-hexahydro-4H-pyrano[3,2-g]pteridin-8-yl]methoxy}phosphinato)oxy]phosphinato}adenosine + PPi  (cytosol)
   Genes: psub:Pelsub_P1356 or pdc:CDIF630_01900
2. Adenylyl-Molybdopterin:Molybdate Molybdate Transferase (Amp-Forming), EC 2.10.1.1
   Molybdate + 5'-O-{[({[(5aR,8R,9aR)-2-amino-4-oxo-6-sulfanyl-7-sulfido-3,5,5a,8,9a,10-hexahydro-4H-pyrano[3,2-g]pteridin-8-yl]methoxy}phosphinato)oxy]phosphinato}adenosine + H+ <-> Mo-molybdopterin + H2O + AMP  (cytosol)
   Genes: jaz:YQ44_04480 or lxl:KDY119_02433 or aai:AARI_04680 or iva:Isova_2221 or vsh:BSZ05_14525 or cdf:CD630_10810 or dde:Dde_3228
Subsystem: molybdenum cofactor biosynthesis

1. Succinyl-CoA:citramalate CoA-transferase, EC 2.8.3.7
   Succinyl-CoA + S-Citramalate <-> L-Citramalyl-CoA + Succinate  (cytosol)
   Genes: cau:Caur_0178
Subsystem: C5-Branched dibasic acid metabolism

1. FMN reductase, EC 1.5.1.-, 1.5.1.29, 1.5.1.38
   NADPH + FMN + H+ <-> NADP + FMNH2  (cytosol)
   Genes: bmur:ABE28_013650 or shv:AAT16_09605 or bay:RBAM_004110
2. FMNH2:NAD+ oxidoreductase, EC 1.5.1.-, 1.5.1.29, 1.5.1.39
   NAD + FMNH2 <-> NADH + FMN + H+  (cytosol)
   Genes: bay:RBAM_004110
Subsystem: Butirosin and neomycin biosynthesis

1. Phosphoenolpyruvate:glycerone phosphotransferase, EC 2.7.1.121
   Glycerone + Phosphoenolpyruvate -> Glycerone-phosphate + Pyruvate  (cytosol)
   Genes: alf:CFBP5473_16445 or aua:M673_19535 or arca:HC352_05765
Subsystem: glycerol degradation V

1. Isochorismate pyruvate-hydrolase, EC 3.3.2.1
   Isochorismate + H2O <-> 2,3-Dihydroxy-2,3-dihydrobenzoate + Pyruvate  (cytosol)
   Genes: thp:BG95_01290
Subsystem: Biosynthesis of siderophore group nonribosomal peptides

1. (E)-cinnamoyl-CoA:(R)-phenyllactate CoA-transferase, EC 2.8.3.17
   (E)-Cinnamoyl-CoA + PLCT <-> (R)-Phenyllactyl-CoA + (E)-Cinnamate + H+  (cytosol)
   Genes: cby:CLM_3725 or piv:NCTC13079_00074
Subsystem: Tropane, piperidine and pyridine alkaloid biosynthesis

1. Acetyl-Coa C-Acyltransferase, Putative / 3-Ketoacyl-Coa Thiolase, Putative, EC 2.3.1.16, 2.3.1.9
   Acetyl-CoA + Butyryl-CoA <-> 3-Oxohexanoyl-CoA + CoA  (cytosol)
   Genes: cdc:CD196_2517 or cdf:CD630_29700 or cdf:CD630_10590
2. Palmitoyl-Coa Deacylase, EC 3.1.2.2, 3.1.2.22
   H2O + Palmitoyl-CoA -> CoA + H+ + Palmitate  (cytosol)
   Genes: hhy:Halhy_3688 or rst:ATY39_10555
Subsystem: Fatty acid elongation

1. rxn04482
   (S)-4-Hydroxymandelate + FMN <-> 4-Hydroxybenzoylformate + FMNH2  (cytosol)
   Genes: pdc:CDIF630_01416 or pdc:CDIF630_02628
Subsystem: Biosynthesis of vancomycin group antibiotics

1. Pyruvate Dehydrogenase, EC 1.2.1.-, 1.2.1.M10, 1.2.4.1
   NAD + CoA + Pyruvate <-> NADH + CO2 + Acetyl-CoA  (cytosol)
   Genes: lgo:JCM16774_1759 or cdf:CD630_00380 or cdc:CD196_0040 or cdf:CD630_07230 or lhf:JCM16775_0837
Subsystem: pyruvate fermentation to acetate and lactate I

1. R07385, EC 3.1.4.4
   Plasmenylethanolamine + H2O <-> 2-Acyl-1-(1-alkenyl)-sn-glycero-3-phosphate + H+ + Aminoethanol  (cytosol)
   Genes: dex:HWD60_04795
Subsystem: Ether lipid metabolism

1. 3-Hydroxybutanoate:Nad+ Oxidoreductase, Glyoxysome, EC 1.1.1.30
   (R)-3-Hydroxybutanoate + NAD <-> NADH + H+ + Acetoacetate  (cytosol)
   Genes: cdf:CD630_26790
2. Hydroxymethylglutaryl Coenzyme A Lyase, EC 4.1.3.4
   HMG-CoA -> Acetyl-CoA + Acetoacetate  (cytosol)
   Genes: cdf:CD630_07970
Subsystem: Synthesis and degradation of ketone bodies

1. N-cyclohexylformamide hydro-lyase, EC 4.2.1.103
   N-Cyclohexylformamide + H+ <-> Cyclohexyl isocyanide + H2O  (cytosol)
   Genes: atp:ATR_0560 or mey:TM49_15320
2. epsilon-Caprolactone lactonohydrolase, EC 3.1.1.-, 3.1.1.17
   2-Oxepanone + H2O -> 6-Hydroxyhexanoate + H+  (cytosol)
   Genes: lmoi:VV02_16325 or kphy:AOZ06_24390
Subsystem: Caprolactam degradation

1. Carbonic acid hydro-lyase, EC 4.2.1.1
   H+ + H2CO3 <-> H2O + CO2  (cytosol)
   Genes: cdf:CD630_22130 or aza:AZKH_0511
Subsystem: cyanate degradation

1. D-Chiro-Inositol:Nad+ Oxidoreductase, EC 1.1.1.18, 1.1.1.369
   (+)-chiro-inositol + NAD <-> (2R,3R,4S,5S,6R)-2,3,4,5,6-pentahydroxycyclohexanone + NADH + H+  (cytosol)
   Genes: str:Sterm_4008 or phy:AJ81_08215
2. scyllo-inositol:NADP+ oxidoreductase, EC 1.1.1.-, 1.1.1.371
   scyllo-Inositol + NADP <-> NADPH + H+ + 2-Inosose  (cytosol)
   Genes: cdf:CD630_28550
Subsystem: Inositol phosphate metabolism

1. (2-Aminoethyl)phosphonate:pyruvate aminotransferase, EC 2.6.1.37
   Ciliatine + Pyruvate <-> L-Alanine + Phosphonoacetaldehyde  (cytosol)
   Genes: cdf:CD630_07400
2. 2-Phosphonoacetaldehyde phosphonohydrolase, EC 3.11.1.1
   Phosphonoacetaldehyde + H2O -> Phosphate + H+ + Acetaldehyde  (cytosol)
   Genes: cdc:CD196_2693
Subsystem: Phosphonate and phosphinate metabolism

1. 2-Oxoglutarate dehydrogenase complex, EC 1.2.1.M9, 1.2.4.2, 1.8.1.4
   NAD + CoA + 2-Oxoglutarate <-> NADH + CO2 + Succinyl-CoA  (cytosol)
   Genes: cdc:CD196_0040 or cdf:CD630_07230
Subsystem: superpathway of cytosolic glycolysis (plants), pyruvate dehydrogenase and TCA cycle

1. Atp:3'-Dephospho-Coa 5-Triphosphoribosyltransferase, EC 2.4.2.52, 2.7.8.25
   Dephospho-CoA + ATP <-> 2'-(5''-triphosphoribosyl)-3'-dephospho-CoA + Adenine  (cytosol)
   Genes: auh:AWM75_07060
Subsystem: citrate lyase activation

1. Glutathione: 15-HPETE oxidoreductase, EC 1.11.1.9
   15(S)-HPETE + 2 GSH -> 15(S)-HETE + H2O + Oxidized glutathione  (cytosol)
   Genes: hyh:D3Y59_01250
2. Glutathione: 5-HPETE oxidoreductase, EC 1.11.1.9
   5(S)-HPETE + 2 GSH -> 5-HETE + H2O + Oxidized glutathione  (cytosol)
   Genes: hyh:D3Y59_01250
Subsystem: Arachidonic acid metabolism

1. Estrone 3-sulfate sulfohydrolase, EC 3.1.6.1, 3.1.6.2
   Estrone 3-sulfate + H2O -> Estrone + Sulfate + H+  (cytosol)
   Genes: vir:X953_15095
Subsystem: Steroid hormone biosynthesis

1. Androsta-1,4-Diene-3,17-Dione,Nadh:Oxygen Oxidoreductase (9Alpha-Hydroxylating), EC 1.14.13.142
   1,4-Androstadiene-3,17-dione + NADH + O2 + H+ -> 9alpha-Hydroxyandrosta-1,4-diene-3,17-dione + H2O + NAD  (cytosol)
   Genes: gmr:GmarT_59890
Subsystem: Steroid degradation

1. S-Methyl-5'-Thioadenosine Amidohydrolase, EC 3.5.4.31
   H2O + H+ + 5-Methylthioadenosine <-> 5'-Deoxy-5'-methylthioinosine + NH3  (cytosol)
   Genes: cdf:CD630_20820 or barc:AOA65_0527 or cdf:CD630_20890 or cdf:CD630_27050 or abao:BEQ56_08585
Subsystem: S-methyl-5'-thioadenosine degradation III

1. 3-Hydroxy-3-(4-Methylpent-3-En-1-Yl)Glutaryl-Coa Acetate-Lyase (7-Methyl-3-Oxooct-6-Enoyl-Coa-Forming), EC 4.1.3.26, 4.1.3.4
   3-Hydroxy-3-(4-methylpent-3-en-1-yl)glutaryl-CoA <-> 7-Methyl-3-oxo-6-octenoyl-CoA + Acetate  (cytosol)
   Genes: cdf:CD630_07970
Subsystem: Geraniol degradation

1. Glu-Trna(Gln):L-Glutamine Amido-Ligase(Adp-Forming), EC 6.3.5.7
   Glu-tRNA(Gln) + H2O + ATP + L-Glutamine <-> Gln-tRNA(Gln) + ADP + Phosphate + L-Glutamate + H+  (cytosol)
   Genes: meth:MBMB1_0186
Subsystem: Aminoacyl-tRNA biosynthesis

1. Dtdp-L-Mycarose:Demethyllactenocin 4'-O-Alpha-Mycarosyltransferase, EC 2.4.1.-
   dTDP-L-mycarose + Demethyllactenocin <-> Demethylmacrocin + dTDP  (cytosol)
   Genes: ag:AAD41824
Subsystem: Biosynthesis of 12-, 14- and 16-membered macrolides

1. (S)-3-Hydroxybutanoyl-CoA:NADP+ oxidoreductase, EC 1.1.1.157, 1.1.1.36
   3-Hydroxybutanoyl-CoA + NADP <-> NADPH + H+ + Acetoacetyl-CoA  (cytosol)
   Genes: cdf:CD630_10580
Subsystem: acetyl-CoA fermentation to butanoate II

1. 2-Hydroxy-5-methyl-cis,cis-muconic-semialdehyde formylhydrolase, EC 3.7.1.9
   2-Hydroxy-5-methyl-cis,cis-muconic semialdehyde + H2O -> 2-Hydroxy-cis-hex-2,4-dienoate + Formate + H+  (cytosol)
   Genes: pnp:IJ22_48610
Subsystem: Xylene degradation

1. Dtdp-4-Dehydro-6-Deoxy-Alpha-D-Glucopyranose:Dtdp-3-Dehydro-6-Deoxy-Alpha-D-Galactopyranose Isomerase, EC 5.3.2.3
   dTDP-4-oxo-6-deoxy-D-glucose <-> TDP-3-keto-6-deoxy--alphaD-galactose  (cytosol)
   Genes: ag:AAS55720
2. Dtdp-3-Amino-3,6-Dideoxy-Alpha-D-Galactopyranose:2-Oxoglutarate Aminotransferase, EC 2.6.1.90
   dTDP-3-amino-3,6-dideoxy-alpha-D-galactopyranose + 2-Oxoglutarate <-> TDP-3-keto-6-deoxy--alphaD-galactose + L-Glutamate  (cytosol)
   Genes: ag:AAS55722
Subsystem: dTDP-3-acetamido-alpha-D-fucose biosynthesis

1. N-(6-Aminohexanoyl)-6-aminohexanoate amidohydrolase, EC 3.5.1.46
   N-(6-Aminohexanoyl)-6-aminohexanoate + H2O <-> 2 Epsilcapramine  (cytosol)
   Genes: arr:ARUE_c40930
Subsystem: nylon-6 oligomer degradation

1. D-Alanine:(R)-Lactate Ligase (Adp-Forming), EC 6.1.2.1
   ATP + D-Alanine + D-Lactate <-> (2R)-2-(D-Alanyloxy)propanoic acid + ADP + Phosphate  (cytosol)
   Genes: efa:EF2294
Subsystem: vancomycin resistance I

1. Udp-N-Acetyl-D-Glucosamine:Undecaprenyl-Phosphate N-Acetyl-D-Glucosamine Phosphotransferase, EC 2.7.8.33
   UDP-N-acetylglucosamine + Undecaprenylphosphate <-> Undecaprenyl diphospho N-acetyl-glucosamine + UMP  (cytosol)
   Genes: pdc:CDIF630_01367
Subsystem: enterobacterial common antigen biosynthesis

1. Lycopene Beta-Cyclase, EC 5.5.1.19
   Lycopene -> gamma-Carotene  (cytosol)
   Genes: ava:Ava_4521
Subsystem: Carotenoid biosynthesis

1. (-)-Beta-Phellandrene Synthase, EC 4.2.3.52
   Geranyldiphosphate -> (-)-beta-Phellandrene + PPi + H+  (cytosol)
Subsystem: oleoresin monoterpene volatiles biosynthesis

1. SULFITE-REDUCTASE-FERREDOXIN-RXN, EC 1.8.7.1
   6 Oxidized-ferredoxins + 3 H2O + H2S <-> 6 Reduced-ferredoxins + 6 H+ + Sulfite  (cytosol)
Subsystem: assimilatory sulfate reduction II

1. Trans-Rxn0-239.Cp
   Nitrate [extracellular] + Nitrite [extracellular] <-> Nitrate [cytosol] + Nitrite [cytosol]
Subsystem: nitrate reduction I (denitrification)

1. Coupling Factors (F0, F1 And Cf1), EC 3.6.3.14, 7.1.2.2
   H2O [extracellular] + ATP [cytosol] + 3 H+ [extracellular] <-> ADP [cytosol] + Phosphate [cytosol] + 4 H+ [cytosol]
Subsystem: ATP biosynthesis

1. Udp-N-Acetyl-D-Mannosamine:N-Acetyl-Beta-D-Glucosaminyldiphosphoundecaprenol Beta-1,4-N-Acetylmannosaminyltransferase, EC 2.4.1.187
   Undecaprenyl diphospho N-acetyl-glucosamine + UDP-N-acetyl-D-mannosamine <-> N-Acetyl-beta-D-mannosaminyl-1,4-N-acetyl-D- glucosaminyldiphosphoundecaprenol + UDP  (cytosol)
Subsystem: poly(ribitol phosphate) wall teichoic acid biosynthesis I (B. subtilis)

1. benzene-1,4-diol synthase, EC 3.5.4.-
   p-Aminophenol + H2O + H+ <-> NH3 + Quinol  (cytosol)
Subsystem: 4-aminophenol degradation

1. L-Aspartate-4-Semialdehyde Hydro-Lyase (Adding Pyruvate And Cyclizing), EC 4.2.1.52
   Pyruvate + L-Aspartate4-semialdehyde -> Dihydrodipicolinate + 2 H2O + H+  (cytosol)
Subsystem: L-lysine biosynthesis I

1. RXN-9458.ce
   2 Fe2+ [extracellular] <-> 2 Fe2+ [cytosol]
Subsystem: iron reduction and absorption

1. rxn41427_c, EC 2.8.1.m
   3 H+ + H2S + L-Aspartate4-semialdehyde + 2 Reduced-ferredoxins <-> H2O + Homocysteine + 2 Oxidized-ferredoxins  (cytosol)
Subsystem: L-methionine biosynthesis IV (archaea)